A KEGG organism pathway
Organism: Rhodococcus sp. RCBS9 (Prokaryotes > Bacteria > Actinomycetota > Rhodococcus)
Derived from the reference map by orthology, which does not show that the pathway is active here.
Only part of this genome's gene assignments is listed here.

[Reactions]
  D-Mannose 6-phosphate <=> D-Mannose 1-phosphate (R01818, EC 5.4.2.8). Catalysed by phosphomannomutase: P0M12_23050.
  GDP-mannose => GDP-4-dehydro-6-deoxy-D-mannose. GDP-mannose <=> GDP-4-dehydro-6-deoxy-D-mannose + H2O (R00888, EC 4.2.1.47). Catalysed by GDPmannose 4,6-dehydratase: gmd (P0M12_18835), gmd (P0M12_18895).
  D-Fructose 1,6-bisphosphate => D-Fructose 6-phosphate. D-Fructose 1,6-bisphosphate + H2O <=> D-Fructose 6-phosphate + Orthophosphate (R00762, EC 3.1.3.11). Catalysed by fructose-1,6-bisphosphatase II: glpX (P0M12_03260).
  D-Fructose 1,6-bisphosphate <=> D-Glyceraldehyde 3-phosphate. D-Fructose 1,6-bisphosphate <=> Glycerone phosphate + D-Glyceraldehyde 3-phosphate (R01068, EC 4.1.2.13). Catalysed by fructose-bisphosphate aldolase, class II: fbaA (P0M12_19405).
  D-Glyceraldehyde 3-phosphate <=> Glycerone phosphate (R01015, EC 5.3.1.1). Catalysed by triosephosphate isomerase (TIM): tpiA (P0M12_26855).
  D-Fructose 1-phosphate <=> Glycerone phosphate + D-Glyceraldehyde (R02568, EC 4.1.2.13). Catalysed by fructose-bisphosphate aldolase, class II: fbaA.

This pathway is Fructose and mannose metabolism - Rhodococcus sp. RCBS9.
KEGG pathway rhrc00051
Class: Metabolism > Carbohydrate metabolism

[Modules complete in this genome]
  GDP-Man biosynthesis, Fru-6P => GDP-Man (M01000)
